A KEGG organism pathway
Organism: Azoarcus olearius DQS-4 (Prokaryotes > Bacteria > Betaproteobacteria > Azoarcus)
The steps and any description are KEGG's general ones. This genome's genes are matched to them by orthology.

## Reaction sequence 1
Step 1: D-Fructose 6-phosphate <=> D-Mannose 6-phosphate. D-Mannose 6-phosphate <=> D-Fructose 6-phosphate (R00772, EC 5.3.1.8). Catalysed by mannose-1-phosphate guanylyltransferase / mannose-6-phosphate isomerase: dqs_2214.
Step 2: D-Mannose 6-phosphate <=> D-Mannose 1-phosphate (R01818, EC 5.4.2.8). Catalysed by phosphomannomutase / phosphoglucomutase: dqs_2913.
Step 3: D-Mannose 1-phosphate => GDP-mannose. GTP + D-Mannose 1-phosphate <=> Diphosphate + GDP-mannose (R00885, EC 2.7.7.13). Catalysed by mannose-1-phosphate guanylyltransferase: dqs_2364; mannose-1-phosphate guanylyltransferase / mannose-6-phosphate isomerase: dqs_2214.

## Reaction sequence 2
Step 1: GDP-mannose => GDP-4-dehydro-6-deoxy-D-mannose. GDP-mannose <=> GDP-4-dehydro-6-deoxy-D-mannose + H2O (R00888, EC 4.2.1.47). Catalysed by GDPmannose 4,6-dehydratase: dqs_3730.
Step 2: GDP-4-dehydro-6-deoxy-D-mannose => GDP-L-fucose. GDP-L-fucose + NADP+ <=> GDP-4-dehydro-6-deoxy-D-mannose + NADPH + H+ (R05692, EC 1.1.1.271). Catalysed by GDP-L-fucose synthase: dqs_3729, dqs_3742.

## Further reactions
- D-Fructose 6-phosphate => D-Fructose 1,6-bisphosphate. ATP + D-Fructose 6-phosphate <=> ADP + D-Fructose 1,6-bisphosphate (R00756, EC 2.7.1.11). Catalysed by ATP-dependent phosphofructokinase / diphosphate-dependent phosphofructokinase: dqs_1597.
- D-Fructose 1,6-bisphosphate => D-Fructose 6-phosphate. D-Fructose 1,6-bisphosphate + H2O <=> D-Fructose 6-phosphate + Orthophosphate (R00762, EC 3.1.3.11). Catalysed by fructose-1,6-bisphosphatase I: dqs_1042.
- D-Fructose 6-phosphate <=> D-Fructose 1,6-bisphosphate. Diphosphate + D-Fructose 6-phosphate <=> Orthophosphate + D-Fructose 1,6-bisphosphate (R00764, EC 2.7.1.90). Catalysed by ATP-dependent phosphofructokinase / diphosphate-dependent phosphofructokinase: dqs_1597.
- D-Fructose 1,6-bisphosphate <=> D-Glyceraldehyde 3-phosphate. D-Fructose 1,6-bisphosphate <=> Glycerone phosphate + D-Glyceraldehyde 3-phosphate (R01068, EC 4.1.2.13). Catalysed by fructose-bisphosphate aldolase, class II: dqs_2982.
- D-Glyceraldehyde 3-phosphate <=> Glycerone phosphate (R01015, EC 5.3.1.1). Catalysed by triosephosphate isomerase (TIM): dqs_1517.
- D-Fructose 1-phosphate <=> Glycerone phosphate + D-Glyceraldehyde (R02568, EC 4.1.2.13). Catalysed by fructose-bisphosphate aldolase, class II: dqs_2982.
- D-Mannose => D-Mannose 6-phosphate. Protein N(pi)-phospho-L-histidine + D-Mannose <=> Protein histidine + D-Mannose 6-phosphate (R02630, EC 2.7.1.191). Catalysed by mannose PTS system EIIA component: dqs_3931.
- GDP-mannose => GDP-D-mannuronate. GDP-mannose + H2O + 2 NAD+ <=> GDP-D-mannuronate + 2 NADH + 2 H+ (R00880, EC 1.1.1.132). Catalysed by GDP-mannose 6-dehydrogenase: dqs_3408.
- L-Fuculose 1-phosphate => (S)-Lactaldehyde + Glycerone phosphate. L-Fuculose 1-phosphate <=> Glycerone phosphate + (S)-Lactaldehyde (R02262, EC 4.1.2.17). Catalysed by L-fuculose-phosphate aldolase: dqs_3500.

This pathway is Fructose and mannose metabolism - Azoarcus olearius DQS-4.
KEGG pathway aoa00051
Class: Metabolism > Carbohydrate metabolism

## Modules complete in this genome
- GDP-L-Fuc biosynthesis, GDP-Man => GDP-L-Fuc (M01016)
- GDP-Man biosynthesis, Fru-6P => GDP-Man (M01000)
